Amino sugar and nucleotide sugar metabolism in Homo sapiens
Subsystem of blankName (saracardoso/Metabolic_Models), a genome-scale metabolic model of Homo sapiens. It holds 32 reactions and 31 genes.

- 2 chitin-component + H2O → chitobiose in the extracellular. MAR03986, encoded by CHIT1 or CHIA. PMID 17267599.
- chitobiose + H2O → 2 N-acetylglucosamine in the lysosome. MAR03988 (EC 3.2.1.52), encoded by HEXB or HEXD or HEXA. PMID 10481922, 2423070, 6219664, 758959.
- H+ + UDP-glucuronate → CO2 + UDP-xylose in the endoplasmic reticulum. MAR04124 (EC 4.1.1.35), encoded by UXS1. PMID 11877387.
- ATP + glucosamine → ADP + glucosamine-6-phosphate + H+ in the cytosol. MAR04494 (EC 2.7.1.1), encoded by GCK or HKDC1 or HK1 or HK2 or HK3. PMID 16906315, 7061426, 7150652, 8717435. Closed in the default model.
- glucosamine-6-phosphate + H2O → fructose-6-phosphate + H+ + NH3 in the cytosol. MAR04299 (EC 3.5.99.6), encoded by GNPDA1 or GNPDA2. PMID 10481053, 12965206, 14484386, 7577655.
- fructose-6-phosphate + glutamine → glucosamine-6-phosphate + glutamate in the cytosol. MAR04300 (EC 2.6.1.16), encoded by GFPT2 or GFPT1. PMID 10806197, 1247594.
- acetyl-CoA + glucosamine-6-phosphate → CoA + H+ + N-acetylglucosamine-6-phosphate in the cytosol. MAR04628 (EC 2.3.1.4), encoded by GNPNAT1. PMID 10777580, 13428743, 2390284.
- H2O + N-acetylglucosamine-6-phosphate → acetate + glucosamine-6-phosphate in the cytosol. MAR04629 (EC 3.5.1.25), encoded by AMDHD2 or CEMP1. Closed in the default model.
- N-acetylglucosamine-6-phosphate → N-acetylglucosamine-1-phosphate in the cytosol. MAR04631 (EC 5.4.2.3), encoded by PGM3. PMID 11004509, 1149741.
- H+ + N-acetylglucosamine-1-phosphate + UTP → PPi + UDP-N-acetylglucosamine in the cytosol. MAR04158 (EC 2.7.7.23), encoded by UAP1 or UAP1L1. PMID 6303311.
- UDP-N-acetyl-D-galactosamine ⇌ UDP-N-acetylglucosamine in the cytosol. MAR04159 (EC 5.1.3.7), encoded by GALE. PMID 11841944, 2820646, 656081.
- H2O + UDP-N-acetylglucosamine → H+ + N-acetyl-D-mannosamine + UDP in the cytosol. MAR04526 (EC 5.1.3.14), encoded by GNE. PMID 10431835, 15748884, 3740419, 4337336, 5063602, 5417402, 9305887, 9305888.
- N-acetyl-D-mannosamine ⇌ N-acetylglucosamine in the cytosol. MAR04527 (EC 5.1.3.8), encoded by RENBP. PMID 10502668, 11098137, 3977862, 3995085, 6303311, 9990133.
- ATP + N-acetylglucosamine → ADP + H+ + N-acetylglucosamine-6-phosphate in the cytosol. MAR04524 (EC 2.7.1.59), encoded by NAGK. PMID 10824116, 9523722.
- ATP + N-acetyl-D-mannosamine → ADP + H+ + N-acetylmannosamine-6-phosphate in the cytosol. MAR04528 (EC 2.7.1.60), encoded by GNE. PMID 10431835, 6303311.
- H2O + N-acetylmannosamine-6-phosphate + PEP → N-acetylneuraminate-9-phosphate + Pi in the cytosol. MAR04529 (EC 2.5.1.56, 2.5.1.57), encoded by NANS. PMID 10749855, 11886839, 3977862, 6093772.
- H2O + N-acetylneuraminate-9-phosphate → N-acetylneuraminate + Pi in the cytosol. MAR04530 (EC 3.1.3.29), encoded by NANP. PMID 16237198, 6093772, 6651781.
- H+ + N-acetylneuraminate + NADH + O2 → H2O + NAD+ + neungc in the cytosol. MAR04531 (EC 1.14.18.2), no gene assigned. PMID 11522391, 12192086.
- CMP-neuNGc + PPi ⇌ CTP + neungc in the cytosol. MAR04532 (EC 2.7.7.43), encoded by CMAS. PMID 1577759, 422125, 4288894, 4803836, 9689047.
- CTP + N-acetylneuraminate → CMP-N-acetylneuraminate + PPi in the cytosol. MAR08377 (EC 2.7.7.43), encoded by CMAS.
- N-acetyl-D-mannosamine + pyruvate ⇌ N-acetylneuraminate in the cytosol. MAR08373, encoded by NPL.
- H2O + UDP-N-acetylglucosamine → H+ + N-acetyl-D-mannosamine + UDP in the endoplasmic reticulum. MAR04525 (EC 5.1.3.14), encoded by GNE. PMID 10431835, 15748884, 3740419, 4337336, 5063602, 5417402, 9305887, 9305888.
- CMP-neuNGc + H2O + NAD+ → CMP-N-acetylneuraminate + H+ + NADH + O2 in the cytosol. MAR04533 (EC 1.14.18.2), no gene assigned. PMID 11211935, 2249689, 8112313.
- CMP-neuNGc + H2O + NADP+ → CMP-N-acetylneuraminate + H+ + NADPH + O2 in the cytosol. MAR04534 (EC 1.14.18.2), no gene assigned. PMID 10052592, 1964451, 2249689. Closed in the default model.
- CMP-N-acetylneuraminate + PPi ⇌ CTP + N-acetylneuraminate in the nucleus. MAR04536 (EC 2.7.7.43), encoded by CMAS. PMID 6084482, 9689047.
- ATP + N-acetylgalactosamine → ADP + H+ + N-acetylgalactosamine-1-phosphate in the cytosol. MAR08366, no gene assigned. Closed in the default model.
- H+ + N-acetylgalactosamine-1-phosphate + UTP → PPi + UDP-N-acetyl-D-galactosamine in the cytosol. MAR08368, no gene assigned. Closed in the default model.
- ITP + N-acetylgalactosamine → H+ + IDP + N-acetylgalactosamine-1-phosphate in the cytosol. MAR08367, no gene assigned. Closed in the default model.
- H2O + mannose-6-phosphate + PEP → 3-deoxy-D-glycero-D-galacto-2-nonulosonic acid-9-phosphate + Pi in the cytosol. MAR08371, encoded by NANS.
- 3-deoxy-D-glycero-D-galacto-2-nonulosonic acid-9-phosphate + H2O → 3-deoxy-D-glycero-D-galacto-2-nonulosonic acid + Pi in the cytosol. MAR08372, no gene assigned.
- chitin-component + H2O → N-acetylglucosamine in the cytosol. MAR08375 (EC 3.2.1.14), encoded by MANSC1 or CHI3L1 or CHIT1 or CHIA.
- chitin-component + H2O → N-acetylglucosamine in the extracellular. MAR08376 (EC 3.2.1.14), encoded by CHIA. Closed in the default model.